One subsystem of phaeogem Ectocarpus sp6 SP, a genome-scale metabolic model of Ectocarpus: 3 reactions and 13 genes.

- a 1-arachidonoyl-2-acyl-sn-glycerol 3-phosphate + H2O → a 1-arachidonoyl-2-acyl-sn-glycerol + phosphate in the cytosol. RXN-20514, encoded by (Ecto_sp6_S_contig83_17544_1) or (Ecto_sp6_S_contig76_16675_1) or (Ecto_sp6_S_contig101_801_1) or (Ecto_sp6_S_contig37_10711_1) or (Ecto_sp6_S_contig22_6775_1) or (Ecto_sp6_S_contig18_5250_1) or (Ecto_sp6_S_contig12_2113_1).
- a 1-arachidonoyl-2-acyl-sn-glycerol + CDP-choline → a 1-arachidonoyl-2-acyl-sn-glycero-3-phosphocholine + CMP + H+ in the cytosol. RXN-20511, encoded by (Ecto_sp6_S_contig159_4363_1 and Ecto_sp6_S_contig139_3379_1 and Ecto_sp6_S_contig31_9432_1) or (Ecto_sp6_S_contig159_4363_1 and Ecto_sp6_S_contig139_3379_1) or (Ecto_sp6_S_contig31_9432_1) or (Ecto_sp6_S_contig159_4363_1) or (Ecto_sp6_S_contig139_3379_1) or (Ecto_sp6_S_contig53_13843_1) or (Ecto_sp6_S_contig4_11368_1).
- an N-(arachidonoyl)ethanolamine plasmalogen + H2O → a 2-acyl-1-Z-alk-1-enyl-sn-glycerol 3-phosphoate + anandamide + H+ in the cytosol. RXN-20553, encoded by Ecto_sp6_S_contig65_15390_1.

Genes: Ecto_sp6_S_contig159_4363_1, Ecto_sp6_S_contig139_3379_1, Ecto_sp6_S_contig31_9432_1, Ecto_sp6_S_contig53_13843_1, Ecto_sp6_S_contig4_11368_1, Ecto_sp6_S_contig83_17544_1, Ecto_sp6_S_contig76_16675_1, Ecto_sp6_S_contig101_801_1, Ecto_sp6_S_contig37_10711_1, Ecto_sp6_S_contig22_6775_1, Ecto_sp6_S_contig18_5250_1, Ecto_sp6_S_contig12_2113_1, Ecto_sp6_S_contig65_15390_1

Subsystem: anandamide biosynthesis II